One carbon pool by folate in Ruminococcaceae bacterium D5
Subsystem of 1520815.0 (lanl/friendlyNets), a genome-scale metabolic model of Ruminococcaceae bacterium D5. It holds 9 reactions and 10 genes.
The model file names no subsystems; reactions are grouped by the subsystem or pathway that their identifiers have in BiGG, VMH, KEGG or MetaCyc, so a group may be only a fragment of its pathway.

- NADP + 5-10-Methylenetetrahydrofolate <-> 5-10-Methenyltetrahydrofolate + NADPH in the cytosol. 5,10-methylenetetrahydrofolate:NADP+ oxidoreductase (EC 1.5.1.5), encoded by SFI75294.1 or SFJ40494.1.
- H2O + 5-10-Methenyltetrahydrofolate <-> H+ + 10-Formyltetrahydrofolate in the cytosol. 5,10-Methenyltetrahydrofolate 5-hydrolase(decyclizing) (EC 3.5.4.9), encoded by SFI75294.1 or SFJ40494.1.
- NH3 + 5-10-Methenyltetrahydrofolate -> 5-Formiminotetrahydrofolate + 2 H+ in the cytosol. 5-Formiminotetrahydrofolate ammonia-lyase (cyclizing) (EC 4.3.1.4), encoded by SFI52138.1 or SFI75331.1 or SFJ30054.1.
- N-Formyl-GAR + 2 H+ + Tetrahydrofolate <-> GAR + H2O + 5-10-Methenyltetrahydrofolate in the cytosol. rxn03005 (EC 2.1.2.2), encoded by SFJ51778.1.
- H2O + 5-10-Methenyltetrahydrofolate <-> H+ + 5-Formyltetrahydrofolate in the cytosol. S-Aminomethyldihydrolipoylprotein:(6S)-tetrahydrofolate aminomethyltransferase (ammonia-forming) (EC 2.1.2.10), encoded by SFI82618.1.
- 5-Formyltetrahydrofolate + ATP -> ADP + Phosphate + 5-10-Methenyltetrahydrofolate in the cytosol. 5-Formyltetrahydrofolate cyclo-ligase (ADP-forming) (EC 6.3.3.2), encoded by SFI88227.1.
- Folate + NADPH + H+ -> NADP + Dihydrofolate in the cytosol. Dihydrofolate:NADP+ oxidoreductase (EC 1.5.1.3), no gene assigned.
- NADPH + H+ + Dihydrofolate -> NADP + Tetrahydrofolate in the cytosol. 5,6,7,8-Tetrahydrofolate:NADP+ oxidoreductase (EC 1.5.1.3), no gene assigned.
- ATP + Formate + Tetrahydrofolate -> ADP + Phosphate + 10-Formyltetrahydrofolate in the cytosol. Formate:tetrahydrofolate ligase (ADP-forming) (EC 6.3.4.3), encoded by SFI75369.1 or SFI52107.1.

Genes: SFI75294.1, SFJ40494.1, SFI52138.1, SFI75331.1, SFJ30054.1, SFI88227.1, SFI75369.1, SFI52107.1, SFJ51778.1, SFI82618.1